One subsystem of SRR9274583.asm1 (Gibbons-Lab/2021_microbiome_course_data), a genome-scale metabolic model of an organism or community that the file does not name: 4 reactions and 2 genes.
The model file names no subsystems; reactions are grouped by the subsystem or pathway that their identifiers have in BiGG, VMH, KEGG or MetaCyc, so a group may be only a fragment of its pathway.

1. Geranylgeranyltranstransferase, EC 2.5.1.81
   Geranylgeranyl diphosphate + Isopentenyl diphosphate → All trans Pentaprenyl diphosphate + Diphosphate  (cytosol)
   Genes: k141_19_16

2. Trans pentaprenyltranstransferase, EC 2.5.1.-
   Isopentenyl diphosphate + All trans Pentaprenyl diphosphate → All trans Hexaprenyl diphosphate + Diphosphate  (cytosol)
   Genes: k141_19_16

3. MECDPDH4E
   2-C-methyl-D-erythritol 2,4-cyclodiphosphate + Reduced ferredoxin + H+ ⇌ Oxidized ferredoxin + 1-hydroxy-2-methyl-2-(E)-butenyl 4-diphosphate + H2O  (cytosol)
   Genes: k141_74_121

4. 2C-methyl-D-erythritol 2,4 cyclodiphosphate dehydratase
   2-C-methyl-D-erythritol 2,4-cyclodiphosphate + NADPH → 1-hydroxy-2-methyl-2-(E)-butenyl 4-diphosphate + H2O + NADP+  (cytosol)
   Genes: k141_74_121

Subsystem: Terpenoid backbone biosynthesis